glycine biosynthesis II in Bacteroidales bacterium UBA3290
Subsystem of 1950478.0 (lanl/friendlyNets), a genome-scale metabolic model of Bacteroidales bacterium UBA3290. It holds 3 reactions.
The model file names no subsystems; reactions are grouped by the subsystem or pathway that their identifiers have in BiGG, VMH, KEGG or MetaCyc, so a group may be only a fragment of its pathway.

reaction | equation | compartment | EC | gene rule | PMID
rxn25042_c0: RXN-8629 | DIHYDROLIPOYL-GCVH + NAD -> PROTEIN-LIPOYLLYSINE + NADH + H+ | cytosol | 1.8.1.4 | - | -
rxn19764_c0: glycine:H-protein-lipoyllysine oxidoreductase (decarboxylating, acceptor-amino-methylating) | Glycine + H+ + PROTEIN-LIPOYLLYSINE -> CO2 + AMINOMETHYLDIHYDROLIPOYL-GCVH | cytosol | 1.4.4.2 | - | -
rxn19766_c0: [protein]-8-S-aminomethyldihydrolipoyllysine:tetrahydrofolate aminomethyltransferase (ammonia-forming) | AMINOMETHYLDIHYDROLIPOYL-GCVH + Tetrahydrofolate -> NH3 + 5-10-Methylenetetrahydrofolate + DIHYDROLIPOYL-GCVH | cytosol | 2.1.2.10 | - | -